GCA_001314995.1 (dienerlab/2026_strain_course): oleate biosynthesis IV (anaerobic)
Organism: an organism or community that the file does not name
75 reactions and 10 genes.

reaction | equation | compartment | EC | gene rule | PMID
rxn05324_c0: Dodecanoyl-[acyl-carrier protein]:malonyl-CoA C-acyltransferase(decarboxylating, oxoacyl- and enoyl-reducing) | H+ + NADH + (2E)-Dodecenoyl-[acp] => NAD + Dodecanoyl-ACP | cytosol | 2.3.1.85, 2.3.1.86 | CP012938_1_1616 or CP012938_1_2779 or CP012938_1_3602 or CP012938_1_3805 | -
rxn05345_c0: dodecanoyl-[acyl-carrier-protein]:malonyl-[acyl-carrier-protein] C-acyltransferase (decarboxylating) | H+ + Dodecanoyl-ACP + Malonyl-acyl-carrierprotein- => CO2 + 3-oxotetradecanoyl-acp + ACP | cytosol | 2.3.1.85, 2.3.1.86 | CP012938_1_2779 or CP012938_1_3429 or CP012938_1_3602 or CP012938_1_3805 or CP012938_1_3885 or CP012938_1_4008 or CP012938_1_536 | -
rxn05342_c0: (3R)-3-Hydroxytetradecanoyl-[acyl-carrier-protein]:NADP+ oxidoreductase | NADP + HMA <=> H+ + NADPH + 3-oxotetradecanoyl-acp | cytosol | 2.3.1.85, 2.3.1.86 | CP012938_1_2779 or CP012938_1_3602 or CP012938_1_3805 or CP012938_1_4009 | -
rxn05329_c0: (3R)-3-Hydroxybutanoyl-[acyl-carrier-protein] hydro-lyase | (R)-3-Hydroxybutanoyl-[acyl-carrier protein] => H2O + But-2-enoyl-[acyl-carrier protein] | cytosol | 4.2.1.59 | CP012938_1_4413 | -
rxn05322_c0: Butyryl-[acyl-carrier protein]:malonyl-CoA C-acyltransferase(decarboxylating, oxoacyl- and enoyl-reducing) | H+ + NADH + But-2-enoyl-[acyl-carrier protein] => NAD + Butyryl-ACP | cytosol | 2.3.1.85, 2.3.1.86 | CP012938_1_1616 or CP012938_1_2779 or CP012938_1_3602 or CP012938_1_3805 | -
rxn05346_c0: butyryl-[acyl-carrier protein]:malonyl-[acyl-carrier-protein] C-acyltransferase (decarboxylating) | H+ + Butyryl-ACP + Malonyl-acyl-carrierprotein- => CO2 + 3-Oxohexanoyl-[acp] + ACP | cytosol | 2.3.1.85, 2.3.1.86 | CP012938_1_2779 or CP012938_1_3429 or CP012938_1_3602 or CP012938_1_3805 or CP012938_1_3885 or CP012938_1_4008 or CP012938_1_536 | -
rxn05337_c0: (3R)-3-Hydroxyhexanoyl-[acyl-carrier-protein]:NADP+ oxidoreductase | NADP + D-3-Hydroxyhexanoyl-[acp] <=> H+ + NADPH + 3-Oxohexanoyl-[acp] | cytosol | 2.3.1.85, 2.3.1.86 | CP012938_1_2779 or CP012938_1_3602 or CP012938_1_3805 or CP012938_1_4009 | -
rxn07981_c0: 3-hydroxyacyl-[acyl-carrier-protein] dehydratase (n-C4:0) | (R)-3-Hydroxyacyl-[acyl-carrier protein] <=> H2O + But-2-enoyl-[acyl-carrier protein] | cytosol | 4.2.1.59 | CP012938_1_4413 | -
rxn05330_c0: (3R)-3-Hydroxybutanoyl-[acyl-carrier-protein] hydro-lyase | D-3-Hydroxyhexanoyl-[acp] <=> H2O + (2E)-Hexenoyl-[acp] | cytosol | 2.3.1.85, 2.3.1.86 | CP012938_1_2779 or CP012938_1_3602 or CP012938_1_3805 or CP012938_1_4413 | -
rxn05326_c0: Hexanoyl-[acyl-carrier protein]:malonyl-CoA C-acyltransferase(decarboxylating, oxoacyl- and enoyl-reducing) | H+ + NADH + (2E)-Hexenoyl-[acp] => NAD + Hexanoyl-ACP | cytosol | 2.3.1.85, 2.3.1.86 | CP012938_1_1616 or CP012938_1_2779 or CP012938_1_3602 or CP012938_1_3805 | -
rxn05350_c0: hexanoyl-[acyl-carrier protein]:malonyl-[acyl-carrier-protein] C-acyltransferase (decarboxylating) | H+ + Hexanoyl-ACP + Malonyl-acyl-carrierprotein- => CO2 + 3-oxooctanoyl-acp + ACP | cytosol | 2.3.1.85, 2.3.1.86 | CP012938_1_2779 or CP012938_1_3429 or CP012938_1_3602 or CP012938_1_3805 or CP012938_1_3885 or CP012938_1_4008 or CP012938_1_536 | -
rxn05341_c0: (3R)-3-Hydroxyoctanoyl-[acyl-carrier-protein]:NADP+ oxidoreductase | NADP + (R)-3-Hydroxyoctanoyl-[acyl-carrier protein] <=> H+ + NADPH + 3-oxooctanoyl-acp | cytosol | 2.3.1.85, 2.3.1.86 | CP012938_1_2779 or CP012938_1_3602 or CP012938_1_3805 or CP012938_1_4009 | -
rxn05332_c0: (3R)-3-Hydroxypalmitoyl-[acyl-carrier-protein] hydro-lyase | R-3-hydroxypalmitoyl-acyl-carrierprotein- <=> H2O + (2E)-Hexadecenoyl-[acp] | cytosol | 2.3.1.85, 2.3.1.86 | CP012938_1_2779 or CP012938_1_3602 or CP012938_1_3805 or CP012938_1_4413 | -
rxn05328_c0: Hexadecanoyl-[acyl-carrier protein]:malonyl-CoA C-acyltransferase(decarboxylating, oxoacyl- and enoyl-reducing) | H+ + NADH + (2E)-Hexadecenoyl-[acp] => NAD + hexadecanoyl-acp | cytosol | 2.3.1.85, 2.3.1.86 | CP012938_1_1616 or CP012938_1_2779 or CP012938_1_3602 or CP012938_1_3805 | -
rxn08392_c0: trans hexadecenoyl-[acp] reductase | H+ + NADH + (2E)-Hexadecenoyl-[acp] => NAD + Palmitoyl-ACP | cytosol | 1.3.1.9 | CP012938_1_1616 | -
rxn08001_c0: 3-oxoacyl-[acyl-carrier-protein] synthase (n-C18:0) | H+ + Malonyl-acyl-carrierprotein- + Palmitoyl-ACP => CO2 + ACP + 3-Oxooctadecanoyl-[acyl-carrier protein] | cytosol | 2.3.1.179, 2.3.1.41 | CP012938_1_3429 or CP012938_1_4008 | -
rxn07992_c0: 3-oxoacyl-[acyl-carrier-protein] reductase (n-C18:0) | H+ + NADPH + 3-Oxooctadecanoyl-[acyl-carrier protein] <=> NADP + R-3-Hydroxyoctadecanoyl-acyl-carrierprotein- | cytosol | 1.1.1.100 | CP012938_1_4009 | -
rxn07979_c0: 3-hydroxyacyl-[acyl-carrier-protein] dehydratase (n-C18:0) | R-3-Hydroxyoctadecanoyl-acyl-carrierprotein- => H2O + trans-octadec-2-enoyl-[acyl-carrier protein] | cytosol | 4.2.1.59 | CP012938_1_4413 | -
rxn05334_c0: (3R)-3-Hydroxybutanoyl-[acyl-carrier-protein] hydro-lyase | (R)-3-Hydroxyoctanoyl-[acyl-carrier protein] => H2O + (2E)-Octenoyl-[acp] | cytosol | 2.3.1.85, 2.3.1.86 | CP012938_1_2779 or CP012938_1_3602 or CP012938_1_3805 or CP012938_1_4413 | -
rxn05325_c0: Octanoyl-[acyl-carrier protein]:malonyl-CoA C-acyltransferase(decarboxylating, oxoacyl- and enoyl-reducing) | H+ + NADH + (2E)-Octenoyl-[acp] => NAD + Octanoyl-ACP | cytosol | 2.3.1.85, 2.3.1.86 | CP012938_1_1616 or CP012938_1_2779 or CP012938_1_3602 or CP012938_1_3805 | -
rxn05343_c0: Octanoyl-[acyl-carrier protein]:malonyl-[acyl-carrier-protein] C-acyltransferase (decarboxylating) | H+ + Octanoyl-ACP + Malonyl-acyl-carrierprotein- => CO2 + 3-oxodecanoyl-acp + ACP | cytosol | 2.3.1.85, 2.3.1.86 | CP012938_1_2779 or CP012938_1_3429 or CP012938_1_3602 or CP012938_1_3805 or CP012938_1_3885 or CP012938_1_4008 or CP012938_1_536 | -
rxn05338_c0: (3R)-3-Hydroxydecanoyl-[acyl-carrier-protein]:NADP+ oxidoreductase | H+ + NADPH + 3-oxodecanoyl-acp => NADP + (R)-3-Hydroxydecanoyl-[acyl-carrier protein] | cytosol | 2.3.1.85, 2.3.1.86 | CP012938_1_2779 or CP012938_1_3602 or CP012938_1_3805 or CP012938_1_4009 | -
rxn05333_c0: (3R)-3-Hydroxybutanoyl-[acyl-carrier-protein] hydro-lyase | (R)-3-Hydroxydecanoyl-[acyl-carrier protein] <=> H2O + (2E)-Decenoyl-[acp] | cytosol | 2.3.1.85, 2.3.1.86 | CP012938_1_2779 or CP012938_1_3602 or CP012938_1_3805 or CP012938_1_4413 | -
rxn05327_c0: Decanoyl-[acyl-carrier protein]:malonyl-CoA C-acyltransferase(decarboxylating, oxoacyl- and enoyl-reducing) | H+ + NADH + (2E)-Decenoyl-[acp] => NAD + Decanoyl-ACP | cytosol | 2.3.1.85, 2.3.1.86 | CP012938_1_1616 or CP012938_1_2779 or CP012938_1_3602 or CP012938_1_3805 | -
rxn05348_c0: Decanoyl-[acyl-carrier protein]:malonyl-[acyl-carrier-protein] C-acyltransferase (decarboxylating) | H+ + Decanoyl-ACP + Malonyl-acyl-carrierprotein- => CO2 + 3-oxododecanoyl-acp + ACP | cytosol | 2.3.1.85, 2.3.1.86 | CP012938_1_2779 or CP012938_1_3429 or CP012938_1_3602 or CP012938_1_3805 or CP012938_1_3885 or CP012938_1_4008 or CP012938_1_536 | -
rxn05340_c0: (3R)-3-Hydroxydodecanoyl-[acyl-carrier-protein]:NADP+ oxidoreductase | NADP + D-3-Hydroxydodecanoyl-[acp] <=> H+ + NADPH + 3-oxododecanoyl-acp | cytosol | 2.3.1.85, 2.3.1.86 | CP012938_1_2779 or CP012938_1_3602 or CP012938_1_3805 or CP012938_1_4009 | -
rxn05335_c0: (3R)-3-Hydroxypalmitoyl-[acyl-carrier-protein] hydro-lyase | HMA <=> H2O + (2E)-Tetradecenoyl-[acp] | cytosol | 2.3.1.85, 2.3.1.86 | CP012938_1_2779 or CP012938_1_3602 or CP012938_1_3805 or CP012938_1_4413 | -
rxn05323_c0: Tetradecanoyl-[acyl-carrier protein]:malonyl-CoA C-acyltransferase(decarboxylating, oxoacyl- and enoyl-reducing) | H+ + NADH + (2E)-Tetradecenoyl-[acp] => NAD + Myristoyl-ACP | cytosol | 2.3.1.85, 2.3.1.86 | CP012938_1_1616 or CP012938_1_2779 or CP012938_1_3602 or CP012938_1_3805 | -
rxn05344_c0: Tetradecanoyl-[acyl-carrier protein]:malonyl-[acyl-carrier-protein] C-acyltransferase (decarboxylating) | H+ + Myristoyl-ACP + Malonyl-acyl-carrierprotein- => CO2 + 3-oxohexadecanoyl-acp + ACP | cytosol | 2.3.1.85, 2.3.1.86 | CP012938_1_2779 or CP012938_1_3429 or CP012938_1_3602 or CP012938_1_3805 or CP012938_1_3885 or CP012938_1_4008 or CP012938_1_536 | -
rxn05336_c0: (3R)-3-Hydroxypalmitoyl-[acyl-carrier-protein]:NADP+ oxidoreductase | NADP + R-3-hydroxypalmitoyl-acyl-carrierprotein- <=> H+ + NADPH + 3-oxohexadecanoyl-acp | cytosol | 2.3.1.85, 2.3.1.86 | CP012938_1_2779 or CP012938_1_3602 or CP012938_1_3805 or CP012938_1_4009 | -
rxn05339_c0: (3R)-3-Hydroxybutanoyl-[acyl-carrier protein]:NADP+ oxidoreductase | NADP + (R)-3-Hydroxybutanoyl-[acyl-carrier protein] <=> H+ + NADPH + Acetoacetyl-ACP | cytosol | 2.3.1.85, 2.3.1.86 | CP012938_1_2779 or CP012938_1_3602 or CP012938_1_3805 or CP012938_1_4009 | -
rxn05347_c0: Acyl-[acyl-carrier-protein]:malonyl-[acyl-carrier-protein] C-acyltransferase (decarboxylating) | H+ + Malonyl-acyl-carrierprotein- + Acetyl-ACP => CO2 + Acetoacetyl-ACP + ACP | cytosol | 2.3.1.85, 2.3.1.86 | CP012938_1_2779 or CP012938_1_3429 or CP012938_1_3602 or CP012938_1_3805 or CP012938_1_3885 or CP012938_1_4008 or CP012938_1_536 | -
rxn05360_c0: 4-methyl-3-oxo-hexanoyl-ACP:NADP+ oxidoreductase | H+ + NADPH + 4-methyl-3-oxo-hexanoyl-ACP <=> NADP + 4-methyl-3-hydroxy-hexanoyl-ACP | cytosol | 1.1.1.100 | CP012938_1_4009 | -
rxn05364_c0: 6-methyl-3-oxo-octanoyl-ACP:NADP+ oxidoreductase | H+ + NADPH + 6-methyl-3-oxo-octanoyl-ACP <=> NADP + 6-methyl-3-hydroxy-octanoyl-ACP | cytosol | 1.1.1.100 | CP012938_1_4009 | -
rxn05368_c0: 8-methyl-3-oxo-decanoyl-ACP:NADP+ oxidoreductase | H+ + NADPH + 8-methyl-3-oxo-decanoyl-ACP <=> NADP + 8-methyl-3-hydroxy-decanoyl-ACP | cytosol | 1.1.1.100 | CP012938_1_4009 | -
rxn05372_c0: 10-methyl-3-oxo-dodecanoyl-ACP:NADP+ oxidoreductase | H+ + NADPH + 10-methyl-3-oxo-dodecanoyl-ACP <=> NADP + 10-methyl-3-hydroxy-dodecanoyl-ACP | cytosol | 1.1.1.100 | CP012938_1_4009 | -
rxn05376_c0: 12-methyl-3-oxo-tetra-decanoyl-ACP:NADP+ oxidoreductase | H+ + NADPH + 12-methyl-3-oxo-tetra-decanoyl-ACP <=> NADP + 12-methyl-3-hydroxy-tetra-decanoyl-ACP | cytosol | 1.1.1.100 | CP012938_1_4009 | -
rxn05380_c0: 14-methyl-3-oxo-hexa-decanoyl-ACP:NADP+ oxidoreductase | H+ + NADPH + 14-methyl-3-oxo-hexa-decanoyl-ACP <=> NADP + 14-methyl-3-hydroxy-hexa-decanoyl-ACP | cytosol | 1.1.1.100 | CP012938_1_4009 | -
rxn05385_c0: 5-methyl-3-oxo-hexanoyl-ACP:NADP+ oxidoreductase | H+ + NADPH + 5-methyl-3-oxo-hexanoyl-ACP <=> NADP + 5-methyl-3-hydroxy-hexanoyl-ACP | cytosol | 1.1.1.100 | CP012938_1_4009 | -
rxn05389_c0: 7-methyl-3-oxo-octanoyl-ACP:NADP+ oxidoreductase | H+ + NADPH + 7-methyl-3-oxo-octanoyl-ACP <=> NADP + 7-methyl-3-hydroxy-octanoyl-ACP | cytosol | 1.1.1.100 | CP012938_1_4009 | -
rxn05393_c0: 9-methyl-3-oxo-decanoyl-ACP:NADP+ oxidoreductase | H+ + NADPH + 9-methyl-3-oxo-decanoyl-ACP <=> NADP + 9-methyl-3-hydroxy-decanoyl-ACP | cytosol | 1.1.1.100 | CP012938_1_4009 | -
rxn05397_c0: 11-methyl-3-oxo-dodecanoyl-ACP:NADP+ oxidoreductase | H+ + NADPH + 11-methyl-3-oxo-dodecanoyl-ACP <=> NADP + 11-methyl-3-hydroxy-dodecanoyl-ACP | cytosol | 1.1.1.100 | CP012938_1_4009 | -
rxn05401_c0: 13-methyl-3-oxo-tetra-decanoyl-ACP:NADP+ oxidoreductase | H+ + NADPH + 13-methyl-3-oxo-tetra-decanoyl-ACP <=> NADP + 13-methyl-3-hydroxy-tetra-decanoyl-ACP | cytosol | 1.1.1.100 | CP012938_1_4009 | -
rxn05405_c0: 15-methyl-3-oxo-hexa-decanoyl-ACP:NADP+ oxidoreductase | H+ + NADPH + 15-methyl-3-oxo-hexa-decanoyl-ACP <=> NADP + 15-methyl-3-hydroxy-hexa-decanoyl-ACP | cytosol | 1.1.1.100 | CP012938_1_4009 | -
rxn05410_c0: 4-methyl-3-oxo-pentanoyl-ACP:NADP+ oxidoreductase | H+ + NADPH + 4-methyl-3-oxo-pentanoyl-ACP <=> NADP + 4-methyl-3-hydroxy-pentanoyl-ACP | cytosol | 1.1.1.100 | CP012938_1_4009 | -
rxn05414_c0: 6-methyl-3-oxo-heptanoyl-ACP:NADP+ oxidoreductase | H+ + NADPH + 6-methyl-3-oxo-heptanoyl-ACP <=> NADP + 6-methyl-3-hydroxy-heptanoyl-ACP | cytosol | 1.1.1.100 | CP012938_1_4009 | -
rxn05418_c0: 8-methyl-3-oxo-nonanoyl-ACP:NADP+ oxidoreductase | H+ + NADPH + 8-methyl-3-oxo-nonanoyl-ACP <=> NADP + 8-methyl-3-hydroxy-nonanoyl-ACP | cytosol | 1.1.1.100 | CP012938_1_4009 | -
rxn05422_c0: 10-methyl-3-oxo-undecanoyl-ACP:NADP+ oxidoreductase | H+ + NADPH + 10-methyl-3-oxo-undecanoyl-ACP <=> NADP + 10-methyl-3-hydroxy-undecanoyl-ACP | cytosol | 1.1.1.100 | CP012938_1_4009 | -
rxn05426_c0: 12-methyl-3-oxo-tridecanoyl-ACP:NADP+ oxidoreductase | H+ + NADPH + 12-methyl-3-oxo-tridecanoyl-ACP <=> NADP + 12-methyl-3-hydroxy-tridecanoyl-ACP | cytosol | 1.1.1.100 | CP012938_1_4009 | -
rxn05430_c0: 14-methyl-3-oxo-pentadecanoyl-ACP:NADP+ oxidoreductase | H+ + NADPH + 14-methyl-3-oxo-pentadecanoyl-ACP <=> NADP + 14-methyl-3-hydroxy-pentadecanoyl-ACP | cytosol | 1.1.1.100 | CP012938_1_4009 | -
rxn05461_c0: 3-Hydroxyoctodecanoyl-ACP:NADP+ oxidoreductase | H+ + NADPH + 3-Oxooctodecanoyl-ACP <=> NADP + 3-Hydroxyoctodecanoyl-ACP | cytosol | 1.1.1.100 | CP012938_1_4009 | -
rxn05994_c0: acyl-[acyl-carrier-protein]:NAD+ oxidoreductase | H+ + NADH + trans-2,3-Dehydroacyl-[acyl-carrier protein] => NAD + Acyl-[acyl-carrier protein] | cytosol | 1.3.1.9 | CP012938_1_1616 | -
rxn06698_c0: (3R)-3-Hydroxypalmitoyl-[acyl-carrier protein] hydro-lyase | R-3-hydroxypalmitoyl-acyl-carrierprotein- <=> H2O + 2-Hexadecenoyl-[acyl-carrier protein] | cytosol | 4.2.1.59 | CP012938_1_4413 | -
rxn07579_c0: rxn07579 | H+ + NADH + (2E)-Octadecenoyl-[acp] => NAD + Stearoyl-[acyl-carrier protein] | cytosol | 1.3.1.9 | CP012938_1_1616 | -
rxn07997_c0: 3-oxoacyl-[acyl-carrier-protein] synthase (n-C12:1) | H+ + Malonyl-acyl-carrierprotein- + cis-dec-3-enoyl-[acyl-carrier protein] => CO2 + ACP + 3-oxo-cis-dodec-5-enoyl-[acyl-carrier protein] | cytosol | 2.3.1.179, 2.3.1.41 | CP012938_1_3429 or CP012938_1_4008 | -
rxn07987_c0: 3-oxoacyl-[acyl-carrier-protein] reductase (n-C12:1) | H+ + NADPH + 3-oxo-cis-dodec-5-enoyl-[acyl-carrier protein] <=> NADP + (R)-3-hydroxy-cis-dodec-5-enoyl-[acyl-carrier protein] | cytosol | 1.1.1.100 | CP012938_1_4009 | -
rxn07976_c0: 3-hydroxyacyl-[acyl-carrier-protein] dehydratase (n-C12:1) | (R)-3-hydroxy-cis-dodec-5-enoyl-[acyl-carrier protein] => H2O + trans-3-cis-5-dodecenoyl-[acyl-carrier protein] | cytosol | 4.2.1.59 | CP012938_1_4413 | -
rxn08386_c0: enoyl-[acyl-carrier-protein] reductase (NADH) (n-C12:1) | H+ + NADH + trans-3-cis-5-dodecenoyl-[acyl-carrier protein] <=> NAD + cis-dodec-5-enoyl-[acyl-carrier protein] | cytosol | 1.3.1.9 | CP012938_1_1616 | -
rxn07998_c0: 3-oxoacyl-[acyl-carrier-protein] synthase (n-C14:1) | H+ + Malonyl-acyl-carrierprotein- + cis-dodec-5-enoyl-[acyl-carrier protein] => CO2 + ACP + 3-oxo-cis-myristol-7-eoyl-[acyl-carrier protein] | cytosol | 2.3.1.179, 2.3.1.41 | CP012938_1_3429 or CP012938_1_4008 | -
rxn07989_c0: 3-oxoacyl-[acyl-carrier-protein] reductase (n-C14:1) | H+ + NADPH + 3-oxo-cis-myristol-7-eoyl-[acyl-carrier protein] <=> NADP + (R)-3-hydroxy-cis-myristol-7-eoyl-[acyl-carrier protein] | cytosol | 1.1.1.100 | CP012938_1_4009 | -
rxn07977_c0: 3-hydroxyacyl-[acyl-carrier-protein] dehydratase (n-C14:1) | (R)-3-hydroxy-cis-myristol-7-eoyl-[acyl-carrier protein] => H2O + trans-3-cis-7-myristoleoyl-[acyl-carrier protein] | cytosol | 4.2.1.59 | CP012938_1_4413 | -
rxn08390_c0: enoyl-[acyl-carrier-protein] reductase (NADH) (n-C14:1) | H+ + NADH + trans-3-cis-7-myristoleoyl-[acyl-carrier protein] <=> NAD + Tetradecenoyl-ACP | cytosol | 1.3.1.9 | CP012938_1_1616 | -
rxn08000_c0: 3-oxoacyl-[acyl-carrier-protein] synthase (n-C16:1) | H+ + Malonyl-acyl-carrierprotein- + Tetradecenoyl-ACP => CO2 + ACP + 3-oxo-cis-palm-9-eoyl-[acyl-carrier protein] | cytosol | 2.3.1.179, 2.3.1.41 | CP012938_1_3429 or CP012938_1_4008 | -
rxn07991_c0: 3-oxoacyl-[acyl-carrier-protein] reductase (n-C16:1) | H+ + NADPH + 3-oxo-cis-palm-9-eoyl-[acyl-carrier protein] <=> NADP + (R)-3-hydroxy-cis-palm-9-eoyl-[acyl-carrier protein] | cytosol | 1.1.1.100 | CP012938_1_4009 | -
rxn07978_c0: 3-hydroxyacyl-[acyl-carrier-protein] dehydratase (n-C16:1) | (R)-3-hydroxy-cis-palm-9-eoyl-[acyl-carrier protein] => H2O + trans-3-cis-9-palmitoleoyl-[acyl-carrier protein] | cytosol | 4.2.1.59 | CP012938_1_4413 | -
rxn08394_c0: enoyl-[acyl-carrier-protein] reductase (NADH) (n-C16:1) | H+ + NADH + trans-3-cis-9-palmitoleoyl-[acyl-carrier protein] <=> NAD + Hexadecenoyl-ACP | cytosol | 1.3.1.9 | CP012938_1_1616 | -
rxn08002_c0: 3-oxoacyl-[acyl-carrier-protein] synthase (n-C18:1) | H+ + Malonyl-acyl-carrierprotein- + Hexadecenoyl-ACP => CO2 + ACP + 3-oxo-cis-vacc-11-enoyl-[acyl-carrier protein] | cytosol | 2.3.1.179, 2.3.1.41 | CP012938_1_3429 or CP012938_1_4008 | -
rxn07993_c0: 3-oxoacyl-[acyl-carrier-protein] reductase (n-C18:1) | H+ + NADPH + 3-oxo-cis-vacc-11-enoyl-[acyl-carrier protein] <=> NADP + (R)-3-hydroxy-cis-vacc-11-enoyl-[acyl-carrier protein] | cytosol | 1.1.1.100 | CP012938_1_4009 | -
rxn07980_c0: 3-hydroxyacyl-[acyl-carrier-protein] dehydratase (n-C18:1) | (R)-3-hydroxy-cis-vacc-11-enoyl-[acyl-carrier protein] => H2O + trans-3-cis-11-vacceoyl-[acyl-carrier protein] | cytosol | 4.2.1.59 | CP012938_1_4413 | -
rxn08398_c0: enoyl-[acyl-carrier-protein] reductase (NADH) (n-C18:1) | H+ + NADH + trans-3-cis-11-vacceoyl-[acyl-carrier protein] <=> NAD + Octadecenoyl-ACP | cytosol | 1.3.1.9 | CP012938_1_1616 | -
rxn13667_c0: b-ketoacyl synthetase (Iso-C14:0) | 12 H+ + 8 NADPH + 4 Malonyl-acyl-carrierprotein- + Iso-C6:0 ACP => 4 CO2 + 4 H2O + 8 NADP + 4 ACP + Iso-C14:0 ACP | cytosol | 2.3.1.179, 2.3.1.41 | CP012938_1_3429 or CP012938_1_4008 | -
rxn13668_c0: b-ketoacyl synthetase (Iso-C15:0) | 12 H+ + 8 NADPH + 4 Malonyl-acyl-carrierprotein- + Iso-C7:0 ACP => 4 CO2 + 4 H2O + 8 NADP + 4 ACP + iso-C15:0 ACP | cytosol | 2.3.1.179, 2.3.1.41 | CP012938_1_3429 or CP012938_1_4008 | -
rxn13669_c0: b-ketoacyl synthetase (C15:0) | 15 H+ + 10 NADPH + 5 Malonyl-acyl-carrierprotein- + Fatty Acid (n-C5:0 ACP) => 5 CO2 + 5 H2O + 10 NADP + 5 ACP + pentadecanoyl-ACP (n-C15:0ACP) | cytosol | 2.3.1.179, 2.3.1.41 | CP012938_1_3429 or CP012938_1_4008 | -
rxn13671_c0: b-ketoacyl synthetase (Iso-C16:0) | 15 H+ + 10 NADPH + 5 Malonyl-acyl-carrierprotein- + Iso-C6:0 ACP => 5 CO2 + 5 H2O + 10 NADP + 5 ACP + Iso-C16:0 ACP | cytosol | 2.3.1.179, 2.3.1.41 | CP012938_1_3429 or CP012938_1_4008 | -
rxn13673_c0: b-ketoacyl synthetase (C17:0) | 18 H+ + 12 NADPH + 6 Malonyl-acyl-carrierprotein- + Fatty Acid (n-C5:0 ACP) => 6 CO2 + 6 H2O + 12 NADP + 6 ACP + heptadecanoyl-ACP (n-C17:0ACP) | cytosol | 2.3.1.179, 2.3.1.41 | CP012938_1_3429 or CP012938_1_4008 | -

Genes: CP012938_1_1616, CP012938_1_2779, CP012938_1_3602, CP012938_1_3805, CP012938_1_4413, CP012938_1_4009, CP012938_1_3429, CP012938_1_3885, CP012938_1_4008, CP012938_1_536